One subsystem of Yersinia pestis Pestoides F SEED model (ModelSEED/ProjectNotebooks), a genome-scale metabolic model of Yersinia pestis Pestoides F: 10 reactions and 8 genes.

1. 1-Deoxy-D-xylulose-5-phosphate pyruvate-lyase (carboxylating), EC 2.2.1.7
   Pyruvate + H+ + Glyceraldehyde3-phosphate => CO2 + 1-deoxy-D-xylulose5-phosphate  (cytosol)
   Genes: peg.2791

2. 1-Deoxy-D-xylulose-5-phosphate isomeroreductase, EC 1.1.1.267
   NADP + 2-C-methyl-D-erythritol4-phosphate <=> NADPH + H+ + 1-deoxy-D-xylulose5-phosphate  (cytosol)
   Genes: peg.1728

3. (S)-3-Hydroxy-3-methylglutaryl-CoA acetoacetyl-CoA-lyase, EC 2.3.3.10
   H2O + Acetyl-CoA + Acetoacetyl-CoA => CoA + H+ + HMG-CoA  (cytosol)
   Genes: peg.1586

4. isopentenyl-diphosphate:NAD(P)+ oxidoreductase, EC 1.17.1.2
   NADPH + H+ + 1-Hydroxy-2-methyl-2-butenyl 4-diphosphate => H2O + NADP + Isopentenyldiphosphate  (cytosol)
   Genes: peg.3106

5. di-trans,poly-cis-Decaprenyl-diphosphate:isopentenyl-diphosphate, EC 2.5.1.31
   7 Isopentenyldiphosphate + trans,trans,cis-Geranylgeranyl diphosphate => 7 PPi + Bactoprenyl diphosphate  (cytosol)
   Genes: peg.1727

6. Farnesyl diphosphate:Isopentenyl diphosphate farnesyl transferase, EC 2.5.1.-
   Isopentenyldiphosphate + Farnesyldiphosphate => PPi + trans,trans,cis-Geranylgeranyl diphosphate  (cytosol)
   Genes: peg.1727

7. dimethyallyl diphosphate:NADP+ oxidoreductase, EC 1.17.1.2
   NADPH + H+ + 1-Hydroxy-2-methyl-2-butenyl 4-diphosphate => H2O + NADP + DMAPP  (cytosol)
   Genes: peg.3106

8. CTP: 2-C-Methyl-D-erythritol 4-phosphate cytidylyltransferase, EC 2.7.7.60
   CTP + 2-C-methyl-D-erythritol4-phosphate <=> PPi + 4--cytidine5-diphospho-2-C-methyl-D-erythritol  (cytosol)
   Genes: peg.2964

9. ATP: 4-(Cytidine 5'-diphospho)-2-C-methyl-D-erythritol, EC 2.7.1.148
   ATP + 4--cytidine5-diphospho-2-C-methyl-D-erythritol <=> ADP + 2-phospho-4--cytidine5-diphospho-2-C-methyl-D-erythritol  (cytosol)
   Genes: peg.1212

10. 2-Phospho-4-(cytidine 5'-diphospho)-2-C-methyl-D-erythritol, EC 4.6.1.12
   2-phospho-4--cytidine5-diphospho-2-C-methyl-D-erythritol <=> CMP + 2-C-methyl-D-erythritol2-4-cyclodiphosphate  (cytosol)
   Genes: peg.2965

Subsystem: Mevalonate Branch of Isoprenoid Biosynthesis